Lreu_from_iML1515 (Lactobacillus_reuteri_MM41A_GEM): Purine and Pyrimidine Biosynthesis
Organism: GEM for L.reuteri by templateiML1515
16 reactions and 15 genes.
The model file names no subsystems; reactions are grouped by the subsystem or pathway that their identifiers have in BiGG, VMH, KEGG or MetaCyc, so a group may be only a fragment of its pathway.

1. IMP cyclohydrolase (IMPC), EC 2.1.2.3, 3.5.4.10
   H2O + IMP <-> 5-Formamido-1-(5-phospho-D-ribosyl)imidazole-4-carboxamide  (cytosol)
   Genes: MBLCLPDI_00150

2. Phosphoribosylaminoimidazolecarboxamide formyltransferase (AICART), EC 2.1.2.3
   10-Formyltetrahydrofolate + 5-Amino-1-(5-Phospho-D-ribosyl)imidazole-4-carboxamide <-> 5-Formamido-1-(5-phospho-D-ribosyl)imidazole-4-carboxamide + 5,6,7,8-Tetrahydrofolate  (cytosol)
   Genes: MBLCLPDI_00150

3. Phosphoribosylglycinamide formyltransferase (GARFT), EC 2.1.2.2
   10-Formyltetrahydrofolate + N1-(5-Phospho-D-ribosyl)glycinamide <-> N2-Formyl-N1-(5-phospho-D-ribosyl)glycinamide + H+ + 5,6,7,8-Tetrahydrofolate  (cytosol)
   Genes: MBLCLPDI_00149

4. IMP dehydrogenase (IMPD), EC 1.1.1.205
   H2O + IMP + NAD+ -> H+ + NADH + Xanthosine 5'-phosphate  (cytosol)
   Genes: MBLCLPDI_00122

5. GMP synthase (GMPS2), EC 6.3.5.2
   ATP + L-Glutamine + H2O + Xanthosine 5'-phosphate -> AMP + L-Glutamate + GMP + 2 H+ + Diphosphate  (cytosol)
   Genes: MBLCLPDI_01772

6. GMP synthase (GMPS), EC 6.3.5.2
   ATP + Ammonium + Xanthosine 5'-phosphate -> AMP + GMP + 2 H+ + Diphosphate  (cytosol)
   Genes: MBLCLPDI_01772

7. Orotidine-5'-phosphate decarboxylase (OMPDC), EC 4.1.1.23
   H+ + Orotidine 5'-phosphate -> CO2 + UMP  (cytosol)
   Genes: MBLCLPDI_00132

8. Phosphoribosylaminoimidazole carboxylase (mutase rxn) (AIRC3), EC 5.4.99.18
   5-amino-1-(5-phospho-D-ribosyl)imidazole-4-carboxylate <-> 5-phosphoribosyl-5-carboxyaminoimidazole  (cytosol)
   Genes: MBLCLPDI_00140

9. CTP synthase (glutamine) (CTPS2), EC 6.3.4.2
   ATP + L-Glutamine + H2O + UTP -> ADP + CTP + L-Glutamate + 2 H+ + Phosphate  (cytosol)
   Genes: MBLCLPDI_00248

10. Adenylosuccinate synthase (ADSS), EC 6.3.4.4
   L-Aspartate + GTP + IMP -> N6-(1,2-Dicarboxyethyl)-AMP + GDP + 2 H+ + Phosphate  (cytosol)
   Genes: MBLCLPDI_00074

11. Aspartate carbamoyltransferase (ASPCT), EC 2.1.3.2
   L-Aspartate + Carbamoyl phosphate -> N-Carbamoyl-L-aspartate + H+ + Phosphate  (cytosol)
   Genes: (b4244_missing and MBLCLPDI_00129) or MBLCLPDI_00129

12. Glutamine phosphoribosyldiphosphate amidotransferase (GLUPRT), EC 2.4.2.14
   L-Glutamine + H2O + 5-Phospho-alpha-D-ribose 1-diphosphate -> L-Glutamate + Diphosphate + 5-Phospho-beta-D-ribosylamine  (cytosol)
   Genes: MBLCLPDI_00147

13. Phosphoribosylglycinamide synthase (PRAGSr), EC 6.3.4.13
   ATP + Glycine + 5-Phospho-beta-D-ribosylamine <-> ADP + N1-(5-Phospho-D-ribosyl)glycinamide + H+ + Phosphate  (cytosol)
   Genes: MBLCLPDI_00151

14. Phosphoribosylaminoimidazolesuccinocarboxamide synthase (PRASCSi), EC 6.3.2.6
   5-amino-1-(5-phospho-D-ribosyl)imidazole-4-carboxylate + L-Aspartate + ATP -> (S)-2-[5-Amino-1-(5-phospho-D-ribosyl)imidazole-4-carboxamido]succinate + ADP + H+ + Phosphate  (cytosol)
   Genes: MBLCLPDI_00143

15. Phosphoribosylaminoimidazole synthase (PRAIS), EC 6.3.3.1
   ATP + 2-(Formamido)-N1-(5-phospho-D-ribosyl)acetamidine -> ADP + 5-amino-1-(5-phospho-D-ribosyl)imidazole + 2 H+ + Phosphate  (cytosol)
   Genes: MBLCLPDI_00148

16. Phosphoribosylaminoimidazole carboxylase (AIRC2), EC 6.3.4.18
   5-amino-1-(5-phospho-D-ribosyl)imidazole + ATP + Bicarbonate -> 5-phosphoribosyl-5-carboxyaminoimidazole + ADP + H+ + Phosphate  (cytosol)
   Genes: MBLCLPDI_00141

Genes: MBLCLPDI_00150, MBLCLPDI_00122, MBLCLPDI_00132, MBLCLPDI_00140, MBLCLPDI_01772, MBLCLPDI_00248, MBLCLPDI_00074, b4244_missing, MBLCLPDI_00129, MBLCLPDI_00141, MBLCLPDI_00147, MBLCLPDI_00149, MBLCLPDI_00151, MBLCLPDI_00143, MBLCLPDI_00148